One subsystem of Leptolyngbya_sp.O-77 (paromita98/RECONSTRUCTION-OF-GENOME-SCALE-METABOLIC-MODEL), a genome-scale metabolic model of an organism or community that the file does not name: 18 reactions and 6 genes.

1. pyruvate:thiamin diphosphate acetaldehydetransferase (decarboxylating), EC 1.2.4.1
   H+ + Pyruvate + TPP → CO2 + 2-Hydroxyethyl-ThPP  (cytosol)
   Genes: (NZ_AP017367_1_1410328_1409810 or NZ_AP017367_1_3816554_3815529) and (NZ_AP017367_1_1608690_1607074 or NZ_AP017367_1_5029535_5028120) and NZ_AP017367_1_29956_28976

2. Ethanol:NAD+ oxidoreductase, EC 1.1.1.1
   NAD + Ethanol ⇌ H+ + NADH + Acetaldehyde  (cytosol)
   Genes: NZ_AP017367_1_4647411_4644808

3. Glycerol:NAD+ oxidoreductase, EC 1.1.1.1
   NAD + Glycerol ⇌ H+ + NADH + D-Glyceraldehyde  (cytosol)
   Genes: NZ_AP017367_1_4647411_4644808

4. Retinol:NAD+ oxidoreductase, EC 1.1.1.1
   NAD + Retinol ⇌ H+ + NADH + Retinal  (cytosol)
   Genes: NZ_AP017367_1_4647411_4644808

5. Propane-1,3-diol:NAD+ 1-oxidoreductase, EC 1.1.1.1
   H+ + NADH + Propanal ⇌ NAD + Optal  (cytosol)
   Genes: NZ_AP017367_1_4647411_4644808

6. Phenylethylalcohol:NAD+ oxidoreductase, EC 1.1.1.1
   NAD + 2-phenylethanol ⇌ H+ + NADH + alpha-Tolualdehyde  (cytosol)
   Genes: NZ_AP017367_1_4647411_4644808

7. 4-Hydroxyphenylethanol:NAD+ oxidoreductase, EC 1.1.1.1
   NAD + Tyrosol ⇌ H+ + NADH + 4-Hydroxyphenylacetaldehyde  (cytosol)
   Genes: NZ_AP017367_1_4647411_4644808

8. rxn03282, EC 1.1.1.1
   NAD + 5beta-Cholestane-3alpha,7alpha,26-triol ⇌ H+ + NADH + 3alpha,7alpha-Dihydroxy-5beta-cholestan-26-al  (cytosol)
   Genes: NZ_AP017367_1_4647411_4644808

9. 3,4-Dihydroxyphenylethyleneglycol:NAD+ oxidoreductase, EC 1.1.1.1
   NAD + 3,4-Dihydroxyphenylethyleneglycol ⇌ H+ + NADH + 3,4-Dihydroxymandelaldehyde  (cytosol)
   Genes: NZ_AP017367_1_4647411_4644808

10. 3-Methylbutanol:NAD(P) oxidoreductase, EC 1.1.1.1
   NAD + Isoamyl alcohol ⇌ H+ + NADH + 3-Methylbutanal  (cytosol)
   Genes: NZ_AP017367_1_4647411_4644808

11. 1-hydroxymethylnaphthalene:NAD+ oxidoreductase, EC 1.1.1.1
   NAD + 1-Naphthalenemethanol ⇌ H+ + NADH + 1-Naphthaldehyde  (cytosol)
   Genes: NZ_AP017367_1_4647411_4644808

12. (2-naphthyl)methanol:NAD+ oxidoreductase, EC 1.1.1.1
   NAD + (2-Naphthyl)methanol ⇌ H+ + NADH + 2-Naphthaldehyde  (cytosol)
   Genes: NZ_AP017367_1_4647411_4644808

13. Trichloroethanol:NAD+ oxidoreductase, EC 1.1.1.1
   H+ + NADH + Chloral hydrate → H2O + NAD + Trichloroethanol  (cytosol)
   Genes: NZ_AP017367_1_4647411_4644808

14. alcophosphamide:NAD+ oxidoreductase, EC 1.1.1.1
   H+ + NADH + Aldophosphamide ⇌ NAD + Alcophosphamide  (cytosol)
   Genes: NZ_AP017367_1_4647411_4644808

15. 2-phenyl-1,3-propanediol monocarbamate:NAD+ oxidoreductase, EC 1.1.1.1
   NAD + 2-Phenyl-1,3-propanediol monocarbamate ⇌ H+ + NADH + 3-Carbamoyl-2-phenylpropionaldehyde  (cytosol)
   Genes: NZ_AP017367_1_4647411_4644808

16. 4-hydroxy-5-phenyltetrahydro-1,3-oxazin-2-one:NAD+ oxidoreductase, EC 1.1.1.1
   NAD + 4-Hydroxy-5-phenyltetrahydro-1,3-oxazin-2-one ⇌ H+ + NADH + 5-Phenyl-1,3-oxazinane-2,4-dione  (cytosol)
   Genes: NZ_AP017367_1_4647411_4644808

17. trans-3-Chloro-2-propene-1-ol:NAD+ oxidoreductase, EC 1.1.1.1
   NAD + trans-3-Chloro-2-propene-1-ol ⇌ H+ + NADH + 3-Chloroallyl aldehyde  (cytosol)
   Genes: NZ_AP017367_1_4647411_4644808

18. cis-3-Chloro-2-propene-1-ol:NAD+ oxidoreductase, EC 1.1.1.1
   NAD + cis-3-Chloro-2-propene-1-ol ⇌ H+ + NADH + cis-3-Chloroallyl aldehyde  (cytosol)
   Genes: NZ_AP017367_1_4647411_4644808

Subsystem: pyruvate fermentation to ethanol II